AGORA 1.03 Aeromonas caviae Ae398: Histidine metabolism
Organism: Aeromonas caviae Ae398
17 reactions and 18 genes.

- ATP + 5-Phospho-alpha-D-ribose 1-diphosphate -> Diphosphate + 1-(5-Phosphoribosyl)-ATP in the cytosol. ATP phosphoribosyltransferase (EC 2.4.2.17), encoded by 878320.4.peg.2511 or 878320.4.peg.2516.
- H2O + 1-(5-Phosphoribosyl)-ATP -> H+ + Diphosphate + 1-(5-Phosphoribosyl)-AMP in the cytosol. phosphoribosyl-ATP pyrophosphatase (EC 3.6.1.31), encoded by g.3542.peg.1205 and g.3542.peg.1205.
- H2O + 1-(5-Phosphoribosyl)-AMP -> 1-(5-Phosphoribosyl)-5-[(5-phosphoribosylamino)methylideneamino]imidazole-4-carboxamide in the cytosol. phosphoribosyl-AMP cyclohydrolase (EC 3.5.4.19), encoded by g.3542.peg.1205 and g.3542.peg.1205.
- 1-(5-Phosphoribosyl)-5-[(5-phosphoribosylamino)methylideneamino]imidazole-4-carboxamide <-> 5-[(5-phospho-1-deoxyribulos-1-ylamino)methylideneamino]-1-(5-phosphoribosyl)imidazole-4-carboxamide in the cytosol. 1-(5-phosphoribosyl)-5-[(5-phosphoribosylamino)methylideneamino)imidazole-4-carboxamide isomerase (EC 5.3.1.16), encoded by g.3542.peg.1709.
- L-glutamine + 5-[(5-phospho-1-deoxyribulos-1-ylamino)methylideneamino]-1-(5-phosphoribosyl)imidazole-4-carboxamide -> 5-Amino-1-(5-Phospho-D-ribosyl)imidazole-4-carboxamide + D-erythro-1-(Imidazol-4-yl)glycerol 3-phosphate + L-glutamate(1-) + H+ in the cytosol. Imidazole-glycerol-3-phosphate synthase (EC 2.4.2.-, 4.1.3.-, 4.3.2.), encoded by 878320.4.peg.2512.
- D-erythro-1-(Imidazol-4-yl)glycerol 3-phosphate -> H2O + 3-(Imidazol-4-yl)-2-oxopropyl phosphate in the cytosol. imidazoleglycerol-phosphate dehydratase (EC 4.2.1.19), encoded by 878320.4.peg.2513.
- 2-Oxoglutarate + L-Histidinol phosphate <-> L-glutamate(1-) + 3-(Imidazol-4-yl)-2-oxopropyl phosphate in the cytosol. Histidinol-phosphate aminotransferase (EC 2.6.1.9), encoded by 878320.4.peg.2514.
- H2O + L-Histidinol phosphate -> L-Histidinol + phosphate in the cytosol. histidinol-phosphatase (EC 3.1.3.15), encoded by 878320.4.peg.2513.
- H2O + L-Histidinol + 2 NAD+ -> 3 H+ + L-histidine + 2 NADH in the cytosol. histidinol dehydrogenase (EC 1.1.1.23), encoded by 878320.4.peg.2505 or 878320.4.peg.2515.
- L-histidine -> Ammonium + Urocanate in the cytosol. Histidase, encoded by g.3542.peg.3734.
- H2O + Urocanate -> 4-Imidazolone-5-propanoate in the cytosol. Urocanase (EC 4.2.1.49), encoded by g.3542.peg.3610.
- 4-Imidazolone-5-propanoate + H2O -> N-Formimidoyl-L-glutamate + H+ in the cytosol. Imidazolonepropionase (EC 3.5.2, 3.5.2.7), encoded by g.3542.peg.3937.
- N-Formimidoyl-L-glutamate + H2O + H+ -> Formamide + L-glutamate(1-) in the cytosol. formimidoylglutamase (EC 3.5.3.8), encoded by g.3542.peg.3521 or g.3542.peg.2887.
- H+ + L-histidine -> CO2 + histamium in the cytosol. Histidine Decarboxylase (EC 4.1.1.22, 4.1.1.28), encoded by g.3542.peg.2463.
- L-Histidinol + NAD+ <-> H+ + L-Histidinal + NADH in the cytosol. L-histidinol:NAD+ oxidoreductase, encoded by g.3542.peg.1194 or g.3542.peg.1194.
- H2O + L-Histidinal + NAD+ -> 2 H+ + L-histidine + NADH in the cytosol. L-histidinal:NAD+ oxidoreductase, encoded by g.3542.peg.1194 or g.3542.peg.1194.
- H2O + imidazole-4-acetaldehyde + NAD+ -> 2 H+ + imidazol-4-ylacetate + NADH in the cytosol. Imidazole Acetaldeyde Dehydrogenase (EC 1.2.1.3), encoded by g.3542.peg.476 or g.3542.peg.1519.

Genes: 878320.4.peg.2511, 878320.4.peg.2516, g.3542.peg.3521, g.3542.peg.2887, g.3542.peg.3734, g.3542.peg.2463, 878320.4.peg.2505, 878320.4.peg.2515, g.3542.peg.1194, 878320.4.peg.2513, 878320.4.peg.2514, 878320.4.peg.2512, g.3542.peg.476, g.3542.peg.1519, g.3542.peg.3937, g.3542.peg.1205, g.3542.peg.1709, g.3542.peg.3610